KBase model GCF_000092105.1: Citrate cycle (TCA cycle)
Organism: Planctopirus limnophila DSM 3776
11 reactions and 10 genes.
The model file names no subsystems; reactions are grouped by the subsystem or pathway that their identifiers have in BiGG, VMH, KEGG or MetaCyc, so a group may be only a fragment of its pathway.

1. (S)-malate:NAD+ oxidoreductase (rxn00248_c0), EC 1.1.1.299, 1.1.1.37
   NAD + L-Malate <=> NADH + Oxaloacetate + H+  (cytosol)
   Genes: PLIM_RS05855
   KEGG R00342

2. acetyl-CoA:oxaloacetate C-acetyltransferase (thioester-hydrolysing) (rxn00256_c0), EC 2.3.3.1, 2.3.3.16, 2.3.3.3
   H2O + Acetyl-CoA + Oxaloacetate => CoA + H+ + Citrate  (cytosol)
   Genes: PLIM_RS04670
   KEGG R00351

3. citrate hydro-lyase (cis-aconitate-forming) (rxn00974_c0), EC 4.2.1.3, 4.2.1.4
   Citrate <=> H2O + cis-Aconitate  (cytosol)
   Genes: PLIM_RS11770
   KEGG R01325

4. isocitrate hydro-lyase (cis-aconitate-forming) (rxn01388_c0), EC 4.2.1.3
   Isocitrate <=> H2O + cis-Aconitate  (cytosol)
   Genes: PLIM_RS11770
   KEGG R01900

5. Succinate:CoA ligase (ADP-forming) (rxn00285_c0), EC 6.2.1.5
   ATP + CoA + Succinate <=> ADP + Phosphate + Succinyl-CoA  (cytosol)
   Genes: PLIM_RS12400 and PLIM_RS14140 and PLIM_RS12395
   KEGG R00405

6. succinyl-CoA:enzyme N6-(dihydrolipoyl)lysine S-succinyltransferase (rxn01872_c0), EC 2.3.1.61
   Succinyl-CoA + Dihydrolipoamide <=> CoA + S-Succinyldihydrolipoamide  (cytosol)
   Genes: PLIM_RS03315
   KEGG R02570

7. 3-Carboxy-1-hydroxypropyl-ThPP:lipoamde (rxn02376_c0), EC 1.2.4.2
   Lipoamide + 3-Carboxy-1-hydroxypropyl-ThPP <=> TPP + S-Succinyldihydrolipoamide  (cytosol)
   Genes: PLIM_RS03320
   KEGG R03316

8. 2-Oxoglutarate:Thiamin diphosphate 2-oxidoreductase(decarboxylating (rxn00441_c0), EC 1.2.4.2
   2-Oxoglutarate + TPP + H+ => CO2 + 3-Carboxy-1-hydroxypropyl-ThPP  (cytosol)
   Genes: PLIM_RS03320
   KEGG R00621

9. (S)-malate hydro-lyase (fumarate-forming) (rxn00799_c0), EC 4.2.1.2
   L-Malate <=> H2O + Fumarate  (cytosol)
   Genes: PLIM_RS04480
   KEGG R01082

10. Isocitrate:NADP+ oxidoreductase (decarboxylating) (rxn01387_c0), EC 1.1.1.42
   NADP + Isocitrate <=> NADPH + H+ + Oxalosuccinate  (cytosol)
   Genes: PLIM_RS00410
   KEGG R01899

11. oxalosuccinate carboxy-lyase (2-oxoglutarate-forming) (rxn00199_c0), EC 1.1.1.42, 4.1.1.-
   H+ + Oxalosuccinate => CO2 + 2-Oxoglutarate  (cytosol)
   Genes: PLIM_RS00410
   KEGG R00268